One subsystem of EMBL GEMs Arsenophonus endosymbiont str Hangzhou of Nilaparvata lugens, a genome-scale metabolic model of Arsenophonus endosymbiont str Hangzhou of Nilaparvata lugens: 59 reactions and 24 genes.
The model file names no subsystems; reactions are grouped by the subsystem or pathway that their identifiers have in BiGG, VMH, KEGG or MetaCyc, so a group may be only a fragment of its pathway.

- Butanoyl-CoA + FAD <-> Crotonoyl-CoA + FADH2 in the cytosol. Acyl-CoA dehydrogenase (butanoyl-CoA) (EC 1.3.99.3), encoded by WP_032115511.1.
- (S)-3-Hydroxybutanoyl-CoA <-> Crotonoyl-CoA + H2O in the cytosol. 3-hydroxyacyl-CoA dehydratase (3-hydroxybutanoyl-CoA) (EC 4.2.1.55), encoded by WP_052044803.1.
- FAD + Hexanoyl-CoA (n-C6:0CoA) <-> FADH2 + Trans-Hex-2-enoyl-CoA in the cytosol. Acyl-CoA dehydrogenase (hexanoyl-CoA) (EC 1.3.99.3), encoded by WP_032115511.1.
- (S)-3-Hydroxyhexanoyl-CoA <-> H2O + Trans-Hex-2-enoyl-CoA in the cytosol. 3-hydroxyacyl-CoA dehydratase (3-hydroxyhexanoyl-CoA) (EC 4.2.1.74), encoded by WP_052044803.1.
- FAD + Octanoyl-CoA (n-C8:0CoA) <-> FADH2 + Trans-Oct-2-enoyl-CoA in the cytosol. Acyl-CoA dehydrogenase (octanoyl-CoA) (EC 1.3.99.3), encoded by WP_032115511.1.
- (S)-3-Hydroxyoctanoyl-CoA <-> H2O + Trans-Oct-2-enoyl-CoA in the cytosol. 3-hydroxyacyl-CoA dehydratase (3-hydroxyoctanoyl-CoA) (EC 4.2.1.74), encoded by WP_052044803.1.
- Dodecanoyl-CoA (n-C12:0CoA) + FAD -> Trans-Dodec-2-enoyl-CoA + FADH2 in the cytosol. Acyl-CoA dehydrogenase (dodecanoyl-CoA) (EC 1.3.99.3), encoded by WP_032115511.1.
- (S)-3-Hydroxydodecanoyl-CoA <-> Trans-Dodec-2-enoyl-CoA + H2O in the cytosol. 3-hydroxyacyl-CoA dehydratase (3-hydroxydodecanoyl-CoA) (EC 4.2.1.74), encoded by WP_052044803.1.
- FAD + Tetradecanoyl-CoA (n-C14:0CoA) <-> FADH2 + Trans-Tetradec-2-enoyl-CoA in the cytosol. Acyl-CoA dehydrogenase (tetradecanoyl-CoA) (EC 1.3.99.3), encoded by WP_032115511.1.
- (S)-3-Hydroxytetradecanoyl-CoA <-> H2O + Trans-Tetradec-2-enoyl-CoA in the cytosol. 3-hydroxyacyl-CoA dehydratase (3-hydroxytetradecanoyl-CoA) (EC 4.2.1.74), encoded by WP_052044803.1.
- FAD + Stearoyl-CoA (n-C18:0CoA) <-> FADH2 + Trans-Octadec-2-enoyl-CoA in the cytosol. Acyl-CoA dehydrogenase (octadecanoyl-CoA), encoded by WP_032115511.1.
- Octadecenoyl-CoA (n-C18:1CoA) <-> Trans-Octadec-2-enoyl-CoA in the cytosol. 3-cis-2-trans-enoyl-CoA isomerase (EC 5.3.3.8), no gene assigned.
- (S)-3-Hydroxyoctadecanoyl-CoA <-> H2O + Trans-Octadec-2-enoyl-CoA in the cytosol. 3-hydroxyacyl-CoA dehydratase (3-hydroxyoctadecanoyl-CoA) (EC 4.2.1.134), encoded by WP_052044803.1.
- 2 Acetyl-CoA <-> Acetoacetyl-CoA + CoA in the cytosol. Acetyl-CoA C-acetyltransferase (EC 2.3.1.9), encoded by WP_032114712.1 or WP_032116187.1 or WP_032116583.1.
- Acetoacetyl-CoA + H+ + NADH <-> (S)-3-Hydroxybutanoyl-CoA + NAD+ in the cytosol. 3-hydroxyacyl-CoA dehydrogenase (acetoacetyl-CoA) (EC 1.1.1.35), encoded by WP_052044803.1.
- (S)-3-Hydroxybutanoyl-CoA + NAD+ -> Acetoacetyl-CoA + H+ + NADH in the cytosol. 3-hydroxyacyl-CoA dehydrogenase (acetoacetyl-CoA) (EC 1.1.1.35), encoded by WP_052044803.1.
- Acetoacetyl-CoA + CoA -> 2 Acetyl-CoA in the cytosol. 3-ketoacyl-CoA thiolase (EC 2.3.1.9), encoded by WP_032114712.1 or WP_032116187.1.
- Acetyl-CoA + Butanoyl-CoA <-> 3-Oxohexanoyl-CoA + CoA in the cytosol. Acetyl-CoA C-acyltransferase (butanoyl-CoA) (r) (EC 2.3.1.9), encoded by WP_032114712.1 or WP_032116187.1.
- 3-Oxohexanoyl-CoA + H+ + NADH <-> (S)-3-Hydroxyhexanoyl-CoA + NAD+ in the cytosol. 3-hydroxyacyl-CoA dehydrogenase (3-oxohexanoyl-CoA) (EC 1.1.1.35), encoded by WP_052044803.1.
- (S)-3-Hydroxyhexanoyl-CoA + NAD+ -> 3-Oxohexanoyl-CoA + H+ + NADH in the cytosol. 3-hydroxyacyl-CoA dehydrogenase (3-oxohexanoyl-CoA) (EC 1.1.1.35), encoded by WP_052044803.1.
- Acetyl-CoA + Hexanoyl-CoA (n-C6:0CoA) <-> 3-Oxooctanoyl-CoA + CoA in the cytosol. Acetyl-CoA C-acyltransferase (hexanoyl-CoA) (r) (EC 2.3.1.9), encoded by WP_032114712.1 or WP_032116187.1.
- 3-Oxooctanoyl-CoA + H+ + NADH <-> (S)-3-Hydroxyoctanoyl-CoA + NAD+ in the cytosol. 3-hydroxyacyl-CoA dehydrogenase (3-oxooctanoyl-CoA) (EC 1.1.1.35), encoded by WP_052044803.1.
- (S)-3-Hydroxyoctanoyl-CoA + NAD+ -> 3-Oxooctanoyl-CoA + H+ + NADH in the cytosol. 3-hydroxyacyl-CoA dehydrogenase (3-oxooctanoyl-CoA) (EC 1.1.1.35), encoded by WP_052044803.1.
- Acetyl-CoA + Octanoyl-CoA (n-C8:0CoA) <-> 3-Oxodecanoyl-CoA + CoA in the cytosol. Acetyl-CoA C-acyltransferase (octanoyl-CoA) (r) (EC 2.3.1.9), encoded by WP_032114712.1 or WP_032116187.1.
- 3-Oxodecanoyl-CoA + H+ + NADH <-> (S)-3-Hydroxydecanoyl-CoA + NAD+ in the cytosol. 3-hydroxyacyl-CoA dehydrogenase (3-oxodecanoyl-CoA) (EC 1.1.1.35), encoded by WP_052044803.1.
- (S)-3-Hydroxydecanoyl-CoA <-> Trans-Dec-2-enoyl-CoA + H2O in the cytosol. 3-hydroxyacyl-CoA dehydratase (3-hydroxydecanoyl-CoA) (EC 4.2.1.74), encoded by WP_052044803.1.
- Decanoyl-CoA (n-C10:0CoA) + FAD <-> Trans-Dec-2-enoyl-CoA + FADH2 in the cytosol. Acyl-CoA dehydrogenase (decanoyl-CoA) (EC 1.3.99.3), encoded by WP_032115511.1.
- (S)-3-Hydroxydecanoyl-CoA + NAD+ -> 3-Oxodecanoyl-CoA + H+ + NADH in the cytosol. 3-hydroxyacyl-CoA dehydrogenase (3-oxodecanoyl-CoA) (EC 1.1.1.35), encoded by WP_052044803.1.
- Acetyl-CoA + Dodecanoyl-CoA (n-C12:0CoA) <-> 3-Oxotetradecanoyl-CoA + CoA in the cytosol. Acetyl-CoA C-acyltransferase (dodecanoyl-CoA) (r) (EC 2.3.1.9), encoded by WP_032114712.1 or WP_032116187.1.
- 3-Oxotetradecanoyl-CoA + H+ + NADH <-> (S)-3-Hydroxytetradecanoyl-CoA + NAD+ in the cytosol. 3-hydroxyacyl-CoA dehydrogenase (3-oxotetradecanoyl-CoA) (EC 1.1.1.35), encoded by WP_052044803.1.
- (S)-3-Hydroxytetradecanoyl-CoA + NAD+ -> 3-Oxotetradecanoyl-CoA + H+ + NADH in the cytosol. 3-hydroxyacyl-CoA dehydrogenase (3-oxotetradecanoyl-CoA) (EC 1.1.1.35), encoded by WP_052044803.1.
- Acetyl-CoA + Tetradecanoyl-CoA (n-C14:0CoA) <-> 3-Oxohexadecanoyl-CoA + CoA in the cytosol. Acetyl-CoA C-acyltransferase (tetradecanoyl-CoA) (r) (EC 2.3.1.9), encoded by WP_032114712.1 or WP_032116187.1.
- 3-Oxohexadecanoyl-CoA + H+ + NADH <-> (S)-3-Hydroxyhexadecanoyl-CoA + NAD+ in the cytosol. 3-hydroxyacyl-CoA dehydrogenase (3-oxohexadecanoyl-CoA) (EC 1.1.1.35), encoded by WP_052044803.1.
- (S)-3-Hydroxyhexadecanoyl-CoA <-> H2O + Trans-Hexadec-2-enoyl-CoA in the cytosol. 3-hydroxyacyl-CoA dehydratase (3-hydroxyhexadecanoyl-CoA) (EC 4.2.1.74), encoded by WP_052044803.1.
- FAD + Palmitoyl-CoA (n-C16:0CoA) <-> FADH2 + Trans-Hexadec-2-enoyl-CoA in the cytosol. Acyl-CoA dehydrogenase (hexadecanoyl-CoA) (EC 1.3.99.3), encoded by WP_032115511.1.
- (S)-3-Hydroxyhexadecanoyl-CoA + NAD+ -> 3-Oxohexadecanoyl-CoA + H+ + NADH in the cytosol. 3-hydroxyacyl-CoA dehydrogenase (3-oxohexadecanoyl-CoA) (EC 1.1.1.35), encoded by WP_052044803.1.
- 3-Oxooctadecanoyl-CoA + CoA <-> Acetyl-CoA + Palmitoyl-CoA (n-C16:0CoA) in the cytosol. Acetyl-CoA acyltransferase (hexadecanoyl-CoA), (r), encoded by WP_032114712.1 or WP_032116187.1.
- Acetyl-CoA + ATP + Bicarbonate -> ADP + H+ + Malonyl-CoA + Phosphate in the cytosol. Acetyl-CoA carboxylase (EC 6.4.1.2), encoded by WP_032114695.1 and WP_032115646.1 and WP_032115647.1 and WP_032115735.1.
- Acyl carrier protein + Malonyl-CoA <-> CoA + Malonyl-[acyl-carrier protein] in the cytosol. Malonyl-CoA-ACP transacylase (EC 2.3.1.86), encoded by WP_032114620.1 or (WP_032114618.1 and WP_032114620.1).
- Acetoacetyl-ACP + 14 H+ + 4 Malonyl-[acyl-carrier protein] + 10 NADPH -> 4 Acyl carrier protein + 4 CO2 + Dodecanoyl-ACP (n-C12:0ACP) + 5 H2O + 10 NADP+ in the cytosol. Fatty acid biosynthesis (n-C12:0), encoded by (WP_032114619.1 and WP_032114702.1 and WP_032114945.1 and WP_032115732.1) or (WP_032114619.1 and WP_032114702.1 and WP_032114945.1 and WP_032116353.1).
- Acyl carrier protein + Acetyl-CoA <-> Acetyl-ACP + CoA in the cytosol. Acetyl-CoA ACP transacylase (EC 2.3.1.86), encoded by WP_032114621.1 or (WP_032114618.1 and WP_032114621.1).
- Acetyl-ACP + H+ + Malonyl-[acyl-carrier protein] -> Acyl carrier protein + Acetoacetyl-ACP + CO2 in the cytosol. Beta-ketoacyl-ACP synthase (EC 2.3.1.86), encoded by WP_032114702.1.
- Acetoacetyl-ACP + 17 H+ + 5 Malonyl-[acyl-carrier protein] + 12 NADPH -> 5 Acyl carrier protein + 5 CO2 + 6 H2O + Myristoyl-ACP (n-C14:0ACP) + 12 NADP+ in the cytosol. Fatty acid biosynthesis (n-C14:0), encoded by (WP_032114619.1 and WP_032114702.1 and WP_032114945.1 and WP_032115732.1) or (WP_032114619.1 and WP_032114702.1 and WP_032114945.1 and WP_032116353.1).
- Glycerol 3-phosphate + 0.14 Cis-hexadec-9-enoyl-[acyl-carrier protein] (n-C16:1) + 0.04 Myristoyl-ACP (n-C14:0ACP) + Cis-octadec-11-enoyl-[acyl-carrier protein] (n-C18:1) + 0.72 Palmitoyl-ACP (n-C16:0ACP) + 0.1 Cis-tetradec-7-enoyl-[acyl-carrier protein] (n-C14:1) -> 2 Acyl carrier protein + 0.02 Phosphatidate (E.coli) in the cytosol. Phosphatidic acid synthase (Ecoli), encoded by WP_032114531.1 and WP_032116448.1.
- CTP + H+ + 0.02 Phosphatidate (E.coli) <-> Diphosphate + 0.02 CDPdiacylglycerol (E coli) in the cytosol. CDP-Diacylglycerol synthetase (Ecoli), encoded by WP_081932902.1.
- H2O + 0.02 CDPdiacylglycerol (E coli) -> CMP + 2 H+ + 0.02 Phosphatidate (E.coli) in the cytosol. CDP-Diacylglycerol pyrophostatase (Ecoli), encoded by WP_081932871.1.
- L-Serine + 0.02 CDPdiacylglycerol (E coli) <-> CMP + H+ + 0.02 Phosphatidylserine (Ecoli) in the cytosol. Phosphatidylserine syntase (Ecoli), encoded by WP_032116203.1.
- H+ + 0.02 Phosphatidylserine (Ecoli) -> CO2 + 0.02 Phosphatidylethanolamine (ecoli) in the cytosol. Phosphatidylserine decarboxylase (Ecoli) (EC 4.1.1.65), encoded by WP_072012844.1.
- Acetoacetyl-ACP + 16 H+ + 5 Malonyl-[acyl-carrier protein] + 11 NADPH -> 5 Acyl carrier protein + 5 CO2 + 6 H2O + 11 NADP+ + Cis-tetradec-7-enoyl-[acyl-carrier protein] (n-C14:1) in the cytosol. Fatty acid biosynthesis (n-C14:1), encoded by WP_032114619.1 and WP_032114702.1 and WP_032114945.1 and WP_032115732.1 and WP_032116353.1.
- Acetoacetyl-ACP + 20 H+ + 6 Malonyl-[acyl-carrier protein] + 14 NADPH -> 6 Acyl carrier protein + 6 CO2 + 7 H2O + 14 NADP+ + Palmitoyl-ACP (n-C16:0ACP) in the cytosol. Fatty acid biosynthesis (n-C16:0), encoded by (WP_032114619.1 and WP_032114702.1 and WP_032114945.1 and WP_032115732.1) or (WP_032114619.1 and WP_032114702.1 and WP_032114945.1 and WP_032116353.1).
- Acetoacetyl-ACP + 19 H+ + 6 Malonyl-[acyl-carrier protein] + 13 NADPH -> 6 Acyl carrier protein + 6 CO2 + 7 H2O + Cis-hexadec-9-enoyl-[acyl-carrier protein] (n-C16:1) + 13 NADP+ in the cytosol. Fatty acid biosynthesis (n-C16:1), encoded by WP_032114619.1 and WP_032114702.1 and WP_032114945.1 and WP_032115732.1 and WP_032116353.1.
- Dodecanoyl-ACP (n-C12:0ACP) + 2 H+ + Malonyl-[acyl-carrier protein] + NADPH -> (R)-3-Hydroxytetradecanoyl-[acyl-carrier protein] + Acyl carrier protein + CO2 + NADP+ in the cytosol. 3-hydroxy-myristoyl-ACP synthesis, encoded by WP_032114619.1 and WP_032114702.1.
- Acetyl-CoA + H+ + Malonyl-[acyl-carrier protein] -> Acetoacetyl-ACP + CO2 + CoA in the cytosol. Beta-ketoacyl-ACP synthase (2) (EC 2.3.1.180), encoded by WP_032114621.1 or WP_032115913.1.
- H+ + Malonyl-[acyl-carrier protein] -> Acetyl-ACP + CO2 in the cytosol. Malonyl-ACP decarboxylase (EC 4.1.1.87), encoded by WP_032114702.1.
- 3-Oxododecanoyl-CoA + CoA -> Acetyl-CoA + Decanoyl-CoA (n-C10:0CoA) in the cytosol. Acetyl-CoA C-acyltransferase (decanoyl-CoA) (r) (EC 2.3.1.9), encoded by WP_032114712.1 or WP_032116187.1.
- 3-Oxododecanoyl-CoA + H+ + NADH <-> (S)-3-Hydroxydodecanoyl-CoA + NAD+ in the cytosol. 3-hydroxyacyl-CoA dehydrogenase (3-oxododecanoyl-CoA) (EC 1.1.1.35), encoded by WP_052044803.1.
- (S)-3-Hydroxydodecanoyl-CoA + NAD+ -> 3-Oxododecanoyl-CoA + H+ + NADH in the cytosol. 3-hydroxyacyl-CoA dehydrogenase (3-oxododecanoyl-CoA) (EC 1.1.1.35), encoded by WP_052044803.1.
- 3-Oxooctadecanoyl-CoA + H+ + NADH <-> (S)-3-Hydroxyoctadecanoyl-CoA + NAD+ in the cytosol. 3-hydroxyacyl-CoA dehydrogenase (3-oxooctadecanoyl-CoA), peroxisomal (EC 1.1.1.35), encoded by WP_052044803.1.
- (S)-3-Hydroxyoctadecanoyl-CoA + NAD+ -> 3-Oxooctadecanoyl-CoA + H+ + NADH in the cytosol. 3-hydroxyacyl-CoA dehydrogenase (3-oxooctadecanoyl-CoA) (EC 1.1.1.35), encoded by WP_052044803.1.

Subsystem: Membrane Lipid Metabolism